Retinol metabolism in Homo sapiens
Subsystem of ecModel (SysBioChalmers/EnzymeConstrained_humanModels), a genome-scale metabolic model of Homo sapiens. It holds 175 reactions and 40 genes.

1. (arm) (arm_HMR_6632)
   NADP+ + retinol → pmet_HMR_6632  (endoplasmic reticulum)
   Genes: RDH11 or RDH10 or DHRS3

2. (No1) (HMR_6632No1)
   0.15432 prot_Q8TC12 [extracellular] + pmet_HMR_6632 [endoplasmic reticulum] → H+ [endoplasmic reticulum] + NADPH [endoplasmic reticulum] + retinal [endoplasmic reticulum]
   Genes: RDH11

3. HMR_6650
   retinal → 9-cis-retinal  (endoplasmic reticulum)
   Genes: RBP1

4. (arm) (arm_HMR_6652)
   9-cis-retinal + H2O + NAD+ → pmet_HMR_6652  (endoplasmic reticulum)
   Genes: ALDH1A2 or ALDH1A1

5. (No1) (HMR_6652No1)
   8.4175e-05 prot_O94788 [extracellular] + pmet_HMR_6652 [endoplasmic reticulum] → 9-cis-retinoate [endoplasmic reticulum] + H+ [endoplasmic reticulum] + NADH [endoplasmic reticulum]
   Genes: ALDH1A2

6. (No1) (HMR_6665No1)
   9-cis-retinoate [endoplasmic reticulum] + NADPH [endoplasmic reticulum] + O2 [endoplasmic reticulum] + 1.177e-05 prot_Q9NR63 [extracellular] → 4-oxo-9-cis-retinoate [endoplasmic reticulum] + H+ [endoplasmic reticulum] + H2O [endoplasmic reticulum] + NADP+ [endoplasmic reticulum]
   Genes: CYP26B1

7. (arm) (arm_HMR_6669)
   4-oxo-9-cis-retinoate + UDP-glucuronate → pmet_HMR_6669  (endoplasmic reticulum)
   Genes: UGT2B10 or UGT2A3 or UGT2B7 or UGT1A1

8. (No1) (HMR_6669No1)
   1.9399e-07 prot_P36537 [extracellular] + pmet_HMR_6669 [endoplasmic reticulum] → 4-oxo-9-cis-retinoyl-beta-glucuronide [endoplasmic reticulum] + UDP [endoplasmic reticulum]
   Genes: UGT2B10

9. (No2) (HMR_6669No2)
   1.9399e-07 prot_Q6UWM9 [extracellular] + pmet_HMR_6669 [endoplasmic reticulum] → 4-oxo-9-cis-retinoyl-beta-glucuronide [endoplasmic reticulum] + UDP [endoplasmic reticulum]
   Genes: UGT2A3

10. (No3) (HMR_6669No3)
   1.9399e-07 prot_P16662 [extracellular] + pmet_HMR_6669 [endoplasmic reticulum] → 4-oxo-9-cis-retinoyl-beta-glucuronide [endoplasmic reticulum] + UDP [endoplasmic reticulum]
   Genes: UGT2B7

11. (No4) (HMR_6669No4)
   1.9399e-07 prot_P22309 [extracellular] + pmet_HMR_6669 [endoplasmic reticulum] → 4-oxo-9-cis-retinoyl-beta-glucuronide [endoplasmic reticulum] + UDP [endoplasmic reticulum]
   Genes: UGT1A1

12. (reversible) (arm) (arm_HMR_6652_REV)
   9-cis-retinoate + H+ + NADH → pmet_HMR_6652_REV  (endoplasmic reticulum)
   Genes: ALDH1A2 or ALDH1A1

13. (reversible) (No1) (HMR_6652_REVNo1)
   0.0039683 prot_O94788 [extracellular] + pmet_HMR_6652_REV [endoplasmic reticulum] → 9-cis-retinal [endoplasmic reticulum] + H2O [endoplasmic reticulum] + NAD+ [endoplasmic reticulum]
   Genes: ALDH1A2

14. (No1) (HMR_6654No1)
   9-cis-retinal [endoplasmic reticulum] + H+ [endoplasmic reticulum] + NADPH [endoplasmic reticulum] + O2 [endoplasmic reticulum] + 2.1786e-05 prot_P05177 [extracellular] → 4-OH-9-cis-retinal [endoplasmic reticulum] + H2O [endoplasmic reticulum] + NADP+ [endoplasmic reticulum]
   Genes: CYP1A2

15. (No1) (HMR_6656No1)
   4-OH-9-cis-retinal [endoplasmic reticulum] + NADPH [endoplasmic reticulum] + O2 [endoplasmic reticulum] + 2.1786e-05 prot_P05177 [extracellular] → 4-oxo-9-cis-retinal [endoplasmic reticulum] + H+ [endoplasmic reticulum] + H2O [endoplasmic reticulum] + NADP+ [endoplasmic reticulum]
   Genes: CYP1A2

16. (reversible) (No2) (HMR_6652_REVNo2)
   0.0039683 prot_P00352 [extracellular] + pmet_HMR_6652_REV [endoplasmic reticulum] → 9-cis-retinal [endoplasmic reticulum] + H2O [endoplasmic reticulum] + NAD+ [endoplasmic reticulum]
   Genes: ALDH1A1

17. (No2) (HMR_6652No2)
   8.4175e-05 prot_P00352 [extracellular] + pmet_HMR_6652 [endoplasmic reticulum] → 9-cis-retinoate [endoplasmic reticulum] + H+ [endoplasmic reticulum] + NADH [endoplasmic reticulum]
   Genes: ALDH1A1

18. (arm) (arm_HMR_6647)
   H2O + NAD+ + retinal → pmet_HMR_6647  (endoplasmic reticulum)
   Genes: ALDH1A2 or ALDH1A1

19. (No1) (HMR_6647No1)
   0.0039683 prot_O94788 [extracellular] + pmet_HMR_6647 [endoplasmic reticulum] → H+ [endoplasmic reticulum] + NADH [endoplasmic reticulum] + retinoate [endoplasmic reticulum]
   Genes: ALDH1A2

20. (arm) (arm_HMR_6658)
   H+ + NADPH + O2 + retinoate → pmet_HMR_6658  (endoplasmic reticulum)
   Genes: CYP2D6 or CYP3A5 or CYP19A1 or CYP1A1 or CYP3A7 or CYP2S1 or CYP4F11 or CYP4F12

21. (No1) (HMR_6658No1)
   2.1786e-05 prot_P10635 [extracellular] + pmet_HMR_6658 [endoplasmic reticulum] → 18-hydroxy-all-trans-retinoate [endoplasmic reticulum] + H2O [endoplasmic reticulum] + NADP+ [endoplasmic reticulum]
   Genes: CYP2D6

22. (No2) (HMR_6658No2)
   2.1786e-05 prot_P20815 [extracellular] + pmet_HMR_6658 [endoplasmic reticulum] → 18-hydroxy-all-trans-retinoate [endoplasmic reticulum] + H2O [endoplasmic reticulum] + NADP+ [endoplasmic reticulum]
   Genes: CYP3A5

23. (No3) (HMR_6658No3)
   5.3163e-06 prot_P11511 [extracellular] + pmet_HMR_6658 [endoplasmic reticulum] → 18-hydroxy-all-trans-retinoate [endoplasmic reticulum] + H2O [endoplasmic reticulum] + NADP+ [endoplasmic reticulum]
   Genes: CYP19A1

24. (No4) (HMR_6658No4)
   2.1786e-05 prot_P04798 [extracellular] + pmet_HMR_6658 [endoplasmic reticulum] → 18-hydroxy-all-trans-retinoate [endoplasmic reticulum] + H2O [endoplasmic reticulum] + NADP+ [endoplasmic reticulum]
   Genes: CYP1A1

25. (No5) (HMR_6658No5)
   2.1786e-05 prot_P24462 [extracellular] + pmet_HMR_6658 [endoplasmic reticulum] → 18-hydroxy-all-trans-retinoate [endoplasmic reticulum] + H2O [endoplasmic reticulum] + NADP+ [endoplasmic reticulum]
   Genes: CYP3A7

26. (No6) (HMR_6658No6)
   2.1786e-05 prot_Q96SQ9 [extracellular] + pmet_HMR_6658 [endoplasmic reticulum] → 18-hydroxy-all-trans-retinoate [endoplasmic reticulum] + H2O [endoplasmic reticulum] + NADP+ [endoplasmic reticulum]
   Genes: CYP2S1

27. (No7) (HMR_6658No7)
   0.0006065 prot_Q9HBI6 [extracellular] + pmet_HMR_6658 [endoplasmic reticulum] → 18-hydroxy-all-trans-retinoate [endoplasmic reticulum] + H2O [endoplasmic reticulum] + NADP+ [endoplasmic reticulum]
   Genes: CYP4F11

28. (No8) (HMR_6658No8)
   2.1786e-05 prot_Q9HCS2 [extracellular] + pmet_HMR_6658 [endoplasmic reticulum] → 18-hydroxy-all-trans-retinoate [endoplasmic reticulum] + H2O [endoplasmic reticulum] + NADP+ [endoplasmic reticulum]
   Genes: CYP4F12

29. (No1) (HMR_6701No1)
   H+ [endoplasmic reticulum] + NADPH [endoplasmic reticulum] + O2 [endoplasmic reticulum] + retinoate [endoplasmic reticulum] + 1.177e-05 prot_O43174 [extracellular] → 4-hydroxy-all-trans-retinoate [endoplasmic reticulum] + H2O [endoplasmic reticulum] + NADP+ [endoplasmic reticulum]
   Genes: CYP26A1

30. (No1) (HMR_6703No1)
   4-hydroxy-all-trans-retinoate [endoplasmic reticulum] + NADPH [endoplasmic reticulum] + O2 [endoplasmic reticulum] + 1.177e-05 prot_Q9NR63 [extracellular] → 4-oxo-all-trans-retinoate [endoplasmic reticulum] + H+ [endoplasmic reticulum] + H2O [endoplasmic reticulum] + NADP+ [endoplasmic reticulum]
   Genes: CYP26B1

31. (reversible) (arm) (arm_HMR_6674_REV)
   H+ + NADH + retinoate → pmet_HMR_6674_REV  (endoplasmic reticulum)
   Genes: ALDH1A2 or ALDH1A1

32. (reversible) (No1) (HMR_6674_REVNo1)
   0.0039683 prot_O94788 [extracellular] + pmet_HMR_6674_REV [endoplasmic reticulum] → 13-cis-retinal [endoplasmic reticulum] + H2O [endoplasmic reticulum] + NAD+ [endoplasmic reticulum]
   Genes: ALDH1A2

33. (arm) (arm_HMR_6674)
   13-cis-retinal + H2O + NAD+ → pmet_HMR_6674  (endoplasmic reticulum)
   Genes: ALDH1A2 or ALDH1A1

34. (No1) (HMR_6674No1)
   8.4175e-05 prot_O94788 [extracellular] + pmet_HMR_6674 [endoplasmic reticulum] → H+ [endoplasmic reticulum] + NADH [endoplasmic reticulum] + retinoate [endoplasmic reticulum]
   Genes: ALDH1A2

35. (No2) (HMR_6674No2)
   8.4175e-05 prot_P00352 [extracellular] + pmet_HMR_6674 [endoplasmic reticulum] → H+ [endoplasmic reticulum] + NADH [endoplasmic reticulum] + retinoate [endoplasmic reticulum]
   Genes: ALDH1A1

36. (arm) (arm_HMR_6676)
   13-cis-retinal + H2O + NAD+ → pmet_HMR_6676  (endoplasmic reticulum)
   Genes: ALDH1A2 or ALDH1A1

37. (No1) (HMR_6676No1)
   8.4175e-05 prot_O94788 [extracellular] + pmet_HMR_6676 [endoplasmic reticulum] → 13-cis-retinoate [endoplasmic reticulum] + H+ [endoplasmic reticulum] + NADH [endoplasmic reticulum]
   Genes: ALDH1A2

38. (arm) (arm_HMR_6680)
   13-cis-retinoate + UDP-glucuronate → pmet_HMR_6680  (endoplasmic reticulum)
   Genes: UGT2B10 or UGT2A3 or UGT2B7 or UGT1A1

39. (No1) (HMR_6680No1)
   1.9399e-07 prot_P36537 [extracellular] + pmet_HMR_6680 [endoplasmic reticulum] → 13-cis-retinoyl-beta-D-glucuronide [endoplasmic reticulum] + UDP [endoplasmic reticulum]
   Genes: UGT2B10

40. (No2) (HMR_6680No2)
   1.9399e-07 prot_Q6UWM9 [extracellular] + pmet_HMR_6680 [endoplasmic reticulum] → 13-cis-retinoyl-beta-D-glucuronide [endoplasmic reticulum] + UDP [endoplasmic reticulum]
   Genes: UGT2A3

41. (No3) (HMR_6680No3)
   1.9399e-07 prot_P16662 [extracellular] + pmet_HMR_6680 [endoplasmic reticulum] → 13-cis-retinoyl-beta-D-glucuronide [endoplasmic reticulum] + UDP [endoplasmic reticulum]
   Genes: UGT2B7

42. (No4) (HMR_6680No4)
   1.9399e-07 prot_P22309 [extracellular] + pmet_HMR_6680 [endoplasmic reticulum] → 13-cis-retinoyl-beta-D-glucuronide [endoplasmic reticulum] + UDP [endoplasmic reticulum]
   Genes: UGT1A1

43. (No1) (HMR_6682No1)
   13-cis-retinoate [endoplasmic reticulum] + NADPH [endoplasmic reticulum] + O2 [endoplasmic reticulum] + 1.177e-05 prot_Q9NR63 [extracellular] → 4-oxo-13-cis-retinoate [endoplasmic reticulum] + H+ [endoplasmic reticulum] + H2O [endoplasmic reticulum] + NADP+ [endoplasmic reticulum]
   Genes: CYP26B1

44. (reversible) (arm) (arm_HMR_6676_REV)
   13-cis-retinoate + H+ + NADH → pmet_HMR_6676_REV  (endoplasmic reticulum)
   Genes: ALDH1A2 or ALDH1A1

45. (reversible) (No1) (HMR_6676_REVNo1)
   0.0039683 prot_O94788 [extracellular] + pmet_HMR_6676_REV [endoplasmic reticulum] → 13-cis-retinal [endoplasmic reticulum] + H2O [endoplasmic reticulum] + NAD+ [endoplasmic reticulum]
   Genes: ALDH1A2

46. (No1) (HMR_6678No1)
   13-cis-retinal [endoplasmic reticulum] + H+ [endoplasmic reticulum] + NADPH [endoplasmic reticulum] + O2 [endoplasmic reticulum] + 1.177e-05 prot_O43174 [extracellular] → 4-OH-13-cis-retinal [endoplasmic reticulum] + H2O [endoplasmic reticulum] + NADP+ [endoplasmic reticulum]
   Genes: CYP26A1

47. (reversible) (No2) (HMR_6676_REVNo2)
   0.0039683 prot_P00352 [extracellular] + pmet_HMR_6676_REV [endoplasmic reticulum] → 13-cis-retinal [endoplasmic reticulum] + H2O [endoplasmic reticulum] + NAD+ [endoplasmic reticulum]
   Genes: ALDH1A1

48. (No2) (HMR_6676No2)
   8.4175e-05 prot_P00352 [extracellular] + pmet_HMR_6676 [endoplasmic reticulum] → 13-cis-retinoate [endoplasmic reticulum] + H+ [endoplasmic reticulum] + NADH [endoplasmic reticulum]
   Genes: ALDH1A1

49. (reversible) (No2) (HMR_6674_REVNo2)
   0.0039683 prot_P00352 [extracellular] + pmet_HMR_6674_REV [endoplasmic reticulum] → 13-cis-retinal [endoplasmic reticulum] + H2O [endoplasmic reticulum] + NAD+ [endoplasmic reticulum]
   Genes: ALDH1A1

50. (No2) (HMR_6647No2)
   1.3959e-06 prot_P00352 [extracellular] + pmet_HMR_6647 [endoplasmic reticulum] → H+ [endoplasmic reticulum] + NADH [endoplasmic reticulum] + retinoate [endoplasmic reticulum]
   Genes: ALDH1A1

51. (No1) (HMR_6649No1)
   H+ [endoplasmic reticulum] + NADPH [endoplasmic reticulum] + O2 [endoplasmic reticulum] + retinal [endoplasmic reticulum] + 2.1786e-05 prot_P05177 [extracellular] → 4-OH-retinal [endoplasmic reticulum] + H2O [endoplasmic reticulum] + NADP+ [endoplasmic reticulum]
   Genes: CYP1A2

52. (No2) (HMR_6632No2)
   0.15432 prot_Q8IZV5 [extracellular] + pmet_HMR_6632 [endoplasmic reticulum] → H+ [endoplasmic reticulum] + NADPH [endoplasmic reticulum] + retinal [endoplasmic reticulum]
   Genes: RDH10

53. (No3) (HMR_6632No3)
   0.15432 prot_O75911 [extracellular] + pmet_HMR_6632 [endoplasmic reticulum] → H+ [endoplasmic reticulum] + NADPH [endoplasmic reticulum] + retinal [endoplasmic reticulum]
   Genes: DHRS3

54. (arm) (arm_HMR_6633)
   NAD+ + retinol → pmet_HMR_6633  (endoplasmic reticulum)
   Genes: RDH5 or ADHFE1 or ADH6 or ADH5 or ADH4

55. (No1) (HMR_6633No1)
   2.2401e-09 prot_Q92781 [extracellular] + pmet_HMR_6633 [endoplasmic reticulum] → H+ [endoplasmic reticulum] + NADH [endoplasmic reticulum] + retinal [endoplasmic reticulum]
   Genes: RDH5

56. (No2) (HMR_6633No2)
   0.0064977 prot_Q8IWW8 [extracellular] + pmet_HMR_6633 [endoplasmic reticulum] → H+ [endoplasmic reticulum] + NADH [endoplasmic reticulum] + retinal [endoplasmic reticulum]
   Genes: ADHFE1

57. (No3) (HMR_6633No3)
   0.00038742 prot_P28332 [extracellular] + pmet_HMR_6633 [endoplasmic reticulum] → H+ [endoplasmic reticulum] + NADH [endoplasmic reticulum] + retinal [endoplasmic reticulum]
   Genes: ADH6

58. (No4) (HMR_6633No4)
   1.5288e-07 prot_P11766 [extracellular] + pmet_HMR_6633 [endoplasmic reticulum] → H+ [endoplasmic reticulum] + NADH [endoplasmic reticulum] + retinal [endoplasmic reticulum]
   Genes: ADH5

59. (No5) (HMR_6633No5)
   0.00038742 prot_P08319 [extracellular] + pmet_HMR_6633 [endoplasmic reticulum] → H+ [endoplasmic reticulum] + NADH [endoplasmic reticulum] + retinal [endoplasmic reticulum]
   Genes: ADH4

60. (No1) (HMR_6642No1)
   H+ [endoplasmic reticulum] + NADPH [endoplasmic reticulum] + O2 [endoplasmic reticulum] + retinol [endoplasmic reticulum] + 1.177e-05 prot_Q9NR63 [extracellular] → 4-hydroxyvitamin A1 [endoplasmic reticulum] + H2O [endoplasmic reticulum] + NADP+ [endoplasmic reticulum]
   Genes: CYP26B1

61. HMR_6643
   retinol → 9-cis-retinol  (cytosol)
   Genes: RBP1

62. (reversible) (arm) (arm_HMR_6644_REV)
   9-cis-retinol + NAD+ → pmet_HMR_6644_REV  (cytosol)
   Genes: RDH5 or DHRS4L2

63. (reversible) (No1) (HMR_6644_REVNo1)
   2.2401e-09 prot_Q92781 [extracellular] + pmet_HMR_6644_REV [cytosol] → 9-cis-retinal [cytosol] + H+ [cytosol] + NADH [cytosol]
   Genes: RDH5

64. (arm) (arm_HMR_6644)
   9-cis-retinal + H+ + NADH → pmet_HMR_6644  (cytosol)
   Genes: RDH5 or DHRS4L2

65. (No1) (HMR_6644No1)
   2.2401e-09 prot_Q92781 [extracellular] + pmet_HMR_6644 [cytosol] → 9-cis-retinol [cytosol] + NAD+ [cytosol]
   Genes: RDH5

66. (No2) (HMR_6644No2)
   5.4466e-07 prot_Q6PKH6 [extracellular] + pmet_HMR_6644 [cytosol] → 9-cis-retinol [cytosol] + NAD+ [cytosol]
   Genes: DHRS4L2

67. (No1) (HMR_6653No1)
   9-cis-retinal [cytosol] + H+ [cytosol] + NADPH [cytosol] + O2 [cytosol] + 2.1786e-05 prot_P05177 [extracellular] → 4-OH-9-cis-retinal [cytosol] + H2O [cytosol] + NADP+ [cytosol]
   Genes: CYP1A2

68. (No1) (HMR_6655No1)
   4-OH-9-cis-retinal [cytosol] + NADPH [cytosol] + O2 [cytosol] + 2.1786e-05 prot_P05177 [extracellular] → 4-oxo-9-cis-retinal [cytosol] + H+ [cytosol] + H2O [cytosol] + NADP+ [cytosol]
   Genes: CYP1A2

69. (reversible) (No2) (HMR_6644_REVNo2)
   1.5288e-07 prot_Q6PKH6 [extracellular] + pmet_HMR_6644_REV [cytosol] → 9-cis-retinal [cytosol] + H+ [cytosol] + NADH [cytosol]
   Genes: DHRS4L2

70. HMR_6645
   retinol → 13-cis-retinol  (cytosol)
   Genes: RBP1

71. (reversible) (No1) (HMR_8710_REVNo1)
   13-cis-retinol [cytosol] + NAD+ [cytosol] + 2.2401e-09 prot_Q92781 [extracellular] → 13-cis-retinal [cytosol] + H+ [cytosol] + NADH [cytosol]
   Genes: RDH5

72. (arm) (arm_HMR_6675)
   13-cis-retinal + H2O + NAD+ → pmet_HMR_6675  (cytosol)
   Genes: ALDH1A2 or ALDH1A1

73. (No1) (HMR_6675No1)
   8.4175e-05 prot_O94788 [extracellular] + pmet_HMR_6675 [cytosol] → 13-cis-retinoate [cytosol] + H+ [cytosol] + NADH [cytosol]
   Genes: ALDH1A2

74. (arm) (arm_HMR_6679)
   13-cis-retinoate + UDP-glucuronate → pmet_HMR_6679  (cytosol)
   Genes: UGT2B10 or UGT2A3 or UGT2B7 or UGT1A1

75. (No1) (HMR_6679No1)
   1.9399e-07 prot_P36537 [extracellular] + pmet_HMR_6679 [cytosol] → 13-cis-retinoyl-glucuronide [cytosol] + UDP [cytosol]
   Genes: UGT2B10

76. (No2) (HMR_6679No2)
   1.9399e-07 prot_Q6UWM9 [extracellular] + pmet_HMR_6679 [cytosol] → 13-cis-retinoyl-glucuronide [cytosol] + UDP [cytosol]
   Genes: UGT2A3

77. (No3) (HMR_6679No3)
   1.9399e-07 prot_P16662 [extracellular] + pmet_HMR_6679 [cytosol] → 13-cis-retinoyl-glucuronide [cytosol] + UDP [cytosol]
   Genes: UGT2B7

78. (No4) (HMR_6679No4)
   1.9399e-07 prot_P22309 [extracellular] + pmet_HMR_6679 [cytosol] → 13-cis-retinoyl-glucuronide [cytosol] + UDP [cytosol]
   Genes: UGT1A1

79. (No1) (HMR_6687No1)
   13-cis-retinoate [cytosol] + H+ [cytosol] + NADPH [cytosol] + O2 [cytosol] + 1.177e-05 prot_Q9NR63 [extracellular] → 5,8-epoxy-13-cis-retinoate [cytosol] + H2O [cytosol] + NADP+ [cytosol]
   Genes: CYP26B1

80. (reversible) (arm) (arm_HMR_6675_REV)
   13-cis-retinoate + H+ + NADH → pmet_HMR_6675_REV  (cytosol)
   Genes: ALDH1A2 or ALDH1A1

81. (reversible) (No1) (HMR_6675_REVNo1)
   0.0039683 prot_O94788 [extracellular] + pmet_HMR_6675_REV [cytosol] → 13-cis-retinal [cytosol] + H2O [cytosol] + NAD+ [cytosol]
   Genes: ALDH1A2

82. (No1) (HMR_6677No1)
   13-cis-retinal [cytosol] + H+ [cytosol] + NADPH [cytosol] + O2 [cytosol] + 1.177e-05 prot_O43174 [extracellular] → 4-OH-13-cis-retinal [cytosol] + H2O [cytosol] + NADP+ [cytosol]
   Genes: CYP26A1

83. (No1) (HMR_8710No1)
   13-cis-retinal [cytosol] + H+ [cytosol] + NADH [cytosol] + 2.2401e-09 prot_Q92781 [extracellular] → 13-cis-retinol [cytosol] + NAD+ [cytosol]
   Genes: RDH5

84. (reversible) (No2) (HMR_6675_REVNo2)
   0.0039683 prot_P00352 [extracellular] + pmet_HMR_6675_REV [cytosol] → 13-cis-retinal [cytosol] + H2O [cytosol] + NAD+ [cytosol]
   Genes: ALDH1A1

85. (No2) (HMR_6675No2)
   8.4175e-05 prot_P00352 [extracellular] + pmet_HMR_6675 [cytosol] → 13-cis-retinoate [cytosol] + H+ [cytosol] + NADH [cytosol]
   Genes: ALDH1A1

86. HMR_6651
   retinal → 11-cis-retinal  (cytosol)
   Genes: RBP1

87. (arm) (arm_HMR_6638)
   11-cis-retinal + H+ + NADH → pmet_HMR_6638  (cytosol)
   Genes: RDH5 or DHRS4L2

88. (No1) (HMR_6638No1)
   2.2401e-09 prot_Q92781 [extracellular] + pmet_HMR_6638 [cytosol] → 11-cis-retinol [cytosol] + NAD+ [cytosol]
   Genes: RDH5

89. HMR_8711
   11-cis-retinol → retinol  (cytosol)

90. (reversible) (HMR_8711_REV)
   retinol → 11-cis-retinol  (cytosol)

91. (arm) (arm_HMR_6639)
   11-cis-retinol + PC-LD pool → pmet_HMR_6639  (cytosol)
   Genes: DGAT2 or RBP1 or DGAT1

92. (No1) (HMR_6639No1)
   0.031746 prot_Q96PD7 [extracellular] + pmet_HMR_6639 [cytosol] → 11-cis-retinyl-palmitate [cytosol] + 1-lysolecithin pool [cytosol]
   Genes: DGAT2

93. (reversible) (arm) (arm_HMR_6671_REV)
   11-cis-retinyl-palmitate + CoA → pmet_HMR_6671_REV  (cytosol)
   Genes: DGAT2 or DGAT1

94. (reversible) (No1) (HMR_6671_REVNo1)
   0.031746 prot_Q96PD7 [extracellular] + pmet_HMR_6671_REV [cytosol] → 11-cis-retinol [cytosol] + palmitoyl-CoA [cytosol]
   Genes: DGAT2

95. (arm) (arm_HMR_6671)
   11-cis-retinol + palmitoyl-CoA → pmet_HMR_6671  (cytosol)
   Genes: DGAT2 or DGAT1

96. (No1) (HMR_6671No1)
   0.00030193 prot_Q96PD7 [extracellular] + pmet_HMR_6671 [cytosol] → 11-cis-retinyl-palmitate [cytosol] + CoA [cytosol]
   Genes: DGAT2

97. (No2) (HMR_6671No2)
   0.00030193 prot_O75907 [extracellular] + pmet_HMR_6671 [cytosol] → 11-cis-retinyl-palmitate [cytosol] + CoA [cytosol]
   Genes: DGAT1

98. (reversible) (arm) (arm_HMR_6638_REV)
   11-cis-retinol + NAD+ → pmet_HMR_6638_REV  (cytosol)
   Genes: RDH5 or DHRS4L2

99. (reversible) (No1) (HMR_6638_REVNo1)
   2.2401e-09 prot_Q92781 [extracellular] + pmet_HMR_6638_REV [cytosol] → 11-cis-retinal [cytosol] + H+ [cytosol] + NADH [cytosol]
   Genes: RDH5

100. (arm) (arm_HMR_8709)
   11-cis-retinal + H+ + NADPH → pmet_HMR_8709  (cytosol)
   Genes: RDH5 or DHRS4L2

101. (No1) (HMR_8709No1)
   2.2401e-09 prot_Q92781 [extracellular] + pmet_HMR_8709 [cytosol] → 11-cis-retinol [cytosol] + NADP+ [cytosol]
   Genes: RDH5

102. (reversible) (arm) (arm_HMR_8709_REV)
   11-cis-retinol + NADP+ → pmet_HMR_8709_REV  (cytosol)
   Genes: RDH5 or DHRS4L2

103. (reversible) (No1) (HMR_8709_REVNo1)
   2.2401e-09 prot_Q92781 [extracellular] + pmet_HMR_8709_REV [cytosol] → 11-cis-retinal [cytosol] + H+ [cytosol] + NADPH [cytosol]
   Genes: RDH5

104. (reversible) (No2) (HMR_8709_REVNo2)
   1.1067e-06 prot_Q6PKH6 [extracellular] + pmet_HMR_8709_REV [cytosol] → 11-cis-retinal [cytosol] + H+ [cytosol] + NADPH [cytosol]
   Genes: DHRS4L2

105. (No2) (HMR_8709No2)
   1.5518e-06 prot_Q6PKH6 [extracellular] + pmet_HMR_8709 [cytosol] → 11-cis-retinol [cytosol] + NADP+ [cytosol]
   Genes: DHRS4L2

106. (reversible) (No2) (HMR_6638_REVNo2)
   1.5288e-07 prot_Q6PKH6 [extracellular] + pmet_HMR_6638_REV [cytosol] → 11-cis-retinal [cytosol] + H+ [cytosol] + NADH [cytosol]
   Genes: DHRS4L2

107. (reversible) (No2) (HMR_6671_REVNo2)
   0.031746 prot_O75907 [extracellular] + pmet_HMR_6671_REV [cytosol] → 11-cis-retinol [cytosol] + palmitoyl-CoA [cytosol]
   Genes: DGAT1

108. (No2) (HMR_6639No2)
   0.031746 prot_P09455 [extracellular] + pmet_HMR_6639 [cytosol] → 11-cis-retinyl-palmitate [cytosol] + 1-lysolecithin pool [cytosol]
   Genes: RBP1

109. (No3) (HMR_6639No3)
   0.031746 prot_O75907 [extracellular] + pmet_HMR_6639 [cytosol] → 11-cis-retinyl-palmitate [cytosol] + 1-lysolecithin pool [cytosol]
   Genes: DGAT1

110. (arm) (arm_HMR_6630)
   NADP+ + retinol → pmet_HMR_6630  (cytosol)
   Genes: RDH11 or RDH10 or DHRS3

111. (No1) (HMR_6630No1)
   pmet_HMR_6630 [cytosol] + 0.15432 prot_Q8TC12 [extracellular] → H+ [cytosol] + NADPH [cytosol] + retinal [cytosol]
   Genes: RDH11

112. (reversible) (HMR_6690_REV)
   PE-LD pool + retinal → APE + H+ + H2O  (cytosol)

113. HMR_6690
   APE + H+ + H2O → PE-LD pool + retinal  (cytosol)

114. (reversible) (HMR_6691_REV)
   APE + H+ + retinal → A2PE-H2 + H2O  (cytosol)

115. HMR_6691
   A2PE-H2 + H2O → APE + H+ + retinal  (cytosol)

116. (reversible) (HMR_8698_REV)
   H2O + NADP+ + retinal → H+ + NADPH + retinoate  (cytosol)

117. HMR_8698
   H+ + NADPH + retinoate → H2O + NADP+ + retinal  (cytosol)

118. (arm) (arm_HMR_6646)
   H2O + NAD+ + retinal → pmet_HMR_6646  (cytosol)
   Genes: ALDH1A2 or ALDH1A1

119. (No1) (HMR_6646No1)
   pmet_HMR_6646 [cytosol] + 0.0039683 prot_O94788 [extracellular] → H+ [cytosol] + NADH [cytosol] + retinoate [cytosol]
   Genes: ALDH1A2

120. (reversible) (HMR_6659_REV)
   retinoate → 9-cis-retinoate  (cytosol)

121. HMR_6659
   9-cis-retinoate → retinoate  (cytosol)

122. (arm) (arm_HMR_6657)
   H+ + NADPH + O2 + retinoate → pmet_HMR_6657  (cytosol)
   Genes: CYP2D6 or CYP3A5 or CYP19A1 or CYP1A1 or CYP3A7 or CYP2S1 or CYP4F11 or CYP4F12

123. (No1) (HMR_6657No1)
   2.1786e-05 prot_P10635 [extracellular] + pmet_HMR_6657 [cytosol] → 18-hydroxy-all-trans-retinoate [cytosol] + H2O [cytosol] + NADP+ [cytosol]
   Genes: CYP2D6

124. (No2) (HMR_6657No2)
   2.1786e-05 prot_P20815 [extracellular] + pmet_HMR_6657 [cytosol] → 18-hydroxy-all-trans-retinoate [cytosol] + H2O [cytosol] + NADP+ [cytosol]
   Genes: CYP3A5

125. (No3) (HMR_6657No3)
   5.3163e-06 prot_P11511 [extracellular] + pmet_HMR_6657 [cytosol] → 18-hydroxy-all-trans-retinoate [cytosol] + H2O [cytosol] + NADP+ [cytosol]
   Genes: CYP19A1

126. (No4) (HMR_6657No4)
   2.1786e-05 prot_P04798 [extracellular] + pmet_HMR_6657 [cytosol] → 18-hydroxy-all-trans-retinoate [cytosol] + H2O [cytosol] + NADP+ [cytosol]
   Genes: CYP1A1

127. (No5) (HMR_6657No5)
   2.1786e-05 prot_P24462 [extracellular] + pmet_HMR_6657 [cytosol] → 18-hydroxy-all-trans-retinoate [cytosol] + H2O [cytosol] + NADP+ [cytosol]
   Genes: CYP3A7

128. (No6) (HMR_6657No6)
   2.1786e-05 prot_Q96SQ9 [extracellular] + pmet_HMR_6657 [cytosol] → 18-hydroxy-all-trans-retinoate [cytosol] + H2O [cytosol] + NADP+ [cytosol]
   Genes: CYP2S1

129. (No7) (HMR_6657No7)
   0.0006065 prot_Q9HBI6 [extracellular] + pmet_HMR_6657 [cytosol] → 18-hydroxy-all-trans-retinoate [cytosol] + H2O [cytosol] + NADP+ [cytosol]
   Genes: CYP4F11

130. (No8) (HMR_6657No8)
   2.1786e-05 prot_Q9HCS2 [extracellular] + pmet_HMR_6657 [cytosol] → 18-hydroxy-all-trans-retinoate [cytosol] + H2O [cytosol] + NADP+ [cytosol]
   Genes: CYP4F12

131. (No1) (HMR_6700No1)
   H+ [cytosol] + NADPH [cytosol] + O2 [cytosol] + retinoate [cytosol] + 1.177e-05 prot_O43174 [extracellular] → 4-hydroxy-all-trans-retinoate [cytosol] + H2O [cytosol] + NADP+ [cytosol]
   Genes: CYP26A1

132. (No1) (HMR_6702No1)
   4-hydroxy-all-trans-retinoate [cytosol] + NADPH [cytosol] + O2 [cytosol] + 1.177e-05 prot_Q9NR63 [extracellular] → 4-oxo-all-trans-retinoate [cytosol] + H+ [cytosol] + H2O [cytosol] + NADP+ [cytosol]
   Genes: CYP26B1

133. (No1) (HMR_6664No1)
   9-cis-retinoate [cytosol] + NADPH [cytosol] + O2 [cytosol] + 1.177e-05 prot_Q9NR63 [extracellular] → 4-oxo-9-cis-retinoate [cytosol] + H+ [cytosol] + H2O [cytosol] + NADP+ [cytosol]
   Genes: CYP26B1

134. (arm) (arm_HMR_6668)
   4-oxo-9-cis-retinoate + UDP-glucuronate → pmet_HMR_6668  (cytosol)
   Genes: UGT2B10 or UGT2A3 or UGT2B7 or UGT1A1

135. (No1) (HMR_6668No1)
   1.9399e-07 prot_P36537 [extracellular] + pmet_HMR_6668 [cytosol] → 4-oxo-9-cis-retinoyl-beta-glucuronide [cytosol] + UDP [cytosol]
   Genes: UGT2B10

136. (reversible) (arm) (arm_HMR_6668_REV)
   4-oxo-9-cis-retinoyl-beta-glucuronide + UDP → pmet_HMR_6668_REV  (cytosol)
   Genes: UGT2B10 or UGT2A3 or UGT2B7 or UGT1A1

137. (reversible) (No1) (HMR_6668_REVNo1)
   1.9399e-07 prot_P36537 [extracellular] + pmet_HMR_6668_REV [cytosol] → 4-oxo-9-cis-retinoate [cytosol] + UDP-glucuronate [cytosol]
   Genes: UGT2B10

138. (reversible) (No2) (HMR_6668_REVNo2)
   1.9399e-07 prot_Q6UWM9 [extracellular] + pmet_HMR_6668_REV [cytosol] → 4-oxo-9-cis-retinoate [cytosol] + UDP-glucuronate [cytosol]
   Genes: UGT2A3

139. (reversible) (No3) (HMR_6668_REVNo3)
   1.9399e-07 prot_P16662 [extracellular] + pmet_HMR_6668_REV [cytosol] → 4-oxo-9-cis-retinoate [cytosol] + UDP-glucuronate [cytosol]
   Genes: UGT2B7

140. (reversible) (No4) (HMR_6668_REVNo4)
   1.9399e-07 prot_P22309 [extracellular] + pmet_HMR_6668_REV [cytosol] → 4-oxo-9-cis-retinoate [cytosol] + UDP-glucuronate [cytosol]
   Genes: UGT1A1

141. (No2) (HMR_6668No2)
   1.9399e-07 prot_Q6UWM9 [extracellular] + pmet_HMR_6668 [cytosol] → 4-oxo-9-cis-retinoyl-beta-glucuronide [cytosol] + UDP [cytosol]
   Genes: UGT2A3

142. (No3) (HMR_6668No3)
   1.9399e-07 prot_P16662 [extracellular] + pmet_HMR_6668 [cytosol] → 4-oxo-9-cis-retinoyl-beta-glucuronide [cytosol] + UDP [cytosol]
   Genes: UGT2B7

143. (No4) (HMR_6668No4)
   1.9399e-07 prot_P22309 [extracellular] + pmet_HMR_6668 [cytosol] → 4-oxo-9-cis-retinoyl-beta-glucuronide [cytosol] + UDP [cytosol]
   Genes: UGT1A1

144. (No2) (HMR_6646No2)
   pmet_HMR_6646 [cytosol] + 1.3959e-06 prot_P00352 [extracellular] → H+ [cytosol] + NADH [cytosol] + retinoate [cytosol]
   Genes: ALDH1A1

145. (No1) (HMR_6648No1)
   H+ [cytosol] + NADPH [cytosol] + O2 [cytosol] + retinal [cytosol] + 2.1786e-05 prot_P05177 [extracellular] → 4-OH-retinal [cytosol] + H2O [cytosol] + NADP+ [cytosol]
   Genes: CYP1A2

146. HMR_6692
   A2PE-H2 + FAD → A2PE + FADH2  (cytosol)

147. HMR_6693
   A2PE + H2O → N-retinylidene-N-retinylethanolamine + phosphatidate-LD-PE pool  (cytosol)

148. (reversible) (HMR_6693_REV)
   N-retinylidene-N-retinylethanolamine + phosphatidate-LD-PE pool → A2PE + H2O  (cytosol)

149. (reversible) (HMR_6692_REV)
   A2PE + FADH2 → A2PE-H2 + FAD  (cytosol)

150. (No2) (HMR_6630No2)
   0.15432 prot_Q8IZV5 [extracellular] + pmet_HMR_6630 [cytosol] → H+ [cytosol] + NADPH [cytosol] + retinal [cytosol]
   Genes: RDH10

151. (No3) (HMR_6630No3)
   pmet_HMR_6630 [cytosol] + 0.15432 prot_O75911 [extracellular] → H+ [cytosol] + NADPH [cytosol] + retinal [cytosol]
   Genes: DHRS3

152. (arm) (arm_HMR_6631)
   NAD+ + retinol → pmet_HMR_6631  (cytosol)
   Genes: RDH5 or ADHFE1 or ADH6 or ADH5 or ADH4

153. (No1) (HMR_6631No1)
   pmet_HMR_6631 [cytosol] + 2.2401e-09 prot_Q92781 [extracellular] → H+ [cytosol] + NADH [cytosol] + retinal [cytosol]
   Genes: RDH5

154. (No2) (HMR_6631No2)
   0.0064977 prot_Q8IWW8 [extracellular] + pmet_HMR_6631 [cytosol] → H+ [cytosol] + NADH [cytosol] + retinal [cytosol]
   Genes: ADHFE1

155. (No3) (HMR_6631No3)
   0.00038742 prot_P28332 [extracellular] + pmet_HMR_6631 [cytosol] → H+ [cytosol] + NADH [cytosol] + retinal [cytosol]
   Genes: ADH6

156. (No4) (HMR_6631No4)
   1.5288e-07 prot_P11766 [extracellular] + pmet_HMR_6631 [cytosol] → H+ [cytosol] + NADH [cytosol] + retinal [cytosol]
   Genes: ADH5

157. (No5) (HMR_6631No5)
   0.00038742 prot_P08319 [extracellular] + pmet_HMR_6631 [cytosol] → H+ [cytosol] + NADH [cytosol] + retinal [cytosol]
   Genes: ADH4

158. (No1) (HMR_6634No1)
   NADPH [cytosol] + O2 [cytosol] + retinol [cytosol] + 1.177e-05 prot_O43174 [extracellular] → 4-oxoretinol [cytosol] + H+ [cytosol] + H2O [cytosol] + NADP+ [cytosol]
   Genes: CYP26A1

159. (arm) (arm_HMR_6635)
   PC-LD pool + retinol → pmet_HMR_6635  (cytosol)
   Genes: DGAT2 or RBP1 or DGAT1

160. (No1) (HMR_6635No1)
   0.031746 prot_Q96PD7 [extracellular] + pmet_HMR_6635 [cytosol] → 1-lysolecithin pool [cytosol] + retinyl-ester [cytosol]
   Genes: DGAT2

161. (arm) (arm_HMR_6636)
   H2O + retinyl-ester → pmet_HMR_6636  (cytosol)
   Genes: PNPLA4 or PNPLA3 or DAGLA or RBP4 or DAGLB or LIPC or CEL or CES3 or CES2 or PNPLA2 or CES1

162. (No1) (HMR_6636No1)
   3.1095e-08 prot_P41247 [extracellular] + pmet_HMR_6636 [cytosol] → fatty acid-retinol pool [cytosol] + retinol [cytosol]
   Genes: PNPLA4

163. (No1) (HMR_6641No1)
   H+ [cytosol] + NADPH [cytosol] + O2 [cytosol] + retinol [cytosol] + 1.177e-05 prot_Q9NR63 [extracellular] → 4-hydroxyvitamin A1 [cytosol] + H2O [cytosol] + NADP+ [cytosol]
   Genes: CYP26B1

164. (No2) (HMR_6636No2)
   3.1095e-08 prot_Q9NST1 [extracellular] + pmet_HMR_6636 [cytosol] → fatty acid-retinol pool [cytosol] + retinol [cytosol]
   Genes: PNPLA3

165. (No3) (HMR_6636No3)
   4.2735e-08 prot_Q9Y4D2 [extracellular] + pmet_HMR_6636 [cytosol] → fatty acid-retinol pool [cytosol] + retinol [cytosol]
   Genes: DAGLA

166. (No4) (HMR_6636No4)
   pmet_HMR_6636 [cytosol] + 4.2735e-08 prot_P02753 [extracellular] → fatty acid-retinol pool [cytosol] + retinol [cytosol]
   Genes: RBP4

167. (No5) (HMR_6636No5)
   4.2735e-08 prot_Q8NCG7 [extracellular] + pmet_HMR_6636 [cytosol] → fatty acid-retinol pool [cytosol] + retinol [cytosol]
   Genes: DAGLB

168. (No6) (HMR_6636No6)
   3.1095e-08 prot_P11150 [extracellular] + pmet_HMR_6636 [cytosol] → fatty acid-retinol pool [cytosol] + retinol [cytosol]
   Genes: LIPC

169. (No7) (HMR_6636No7)
   pmet_HMR_6636 [cytosol] + 4.2669e-07 prot_Q6UWW8 [extracellular] → fatty acid-retinol pool [cytosol] + retinol [cytosol]
   Genes: CES3

170. (No8) (HMR_6636No8)
   pmet_HMR_6636 [cytosol] + 4.2669e-07 prot_O00748 [extracellular] → fatty acid-retinol pool [cytosol] + retinol [cytosol]
   Genes: CES2

171. (No9) (HMR_6636No9)
   3.1095e-08 prot_Q96AD5 [extracellular] + pmet_HMR_6636 [cytosol] → fatty acid-retinol pool [cytosol] + retinol [cytosol]
   Genes: PNPLA2

172. (No10) (HMR_6636No10)
   pmet_HMR_6636 [cytosol] + 4.2669e-07 prot_P23141 [extracellular] → fatty acid-retinol pool [cytosol] + retinol [cytosol]
   Genes: CES1

173. (No2) (HMR_6635No2)
   pmet_HMR_6635 [cytosol] + 0.031746 prot_P09455 [extracellular] → 1-lysolecithin pool [cytosol] + retinyl-ester [cytosol]
   Genes: RBP1

174. (No3) (HMR_6635No3)
   0.031746 prot_O75907 [extracellular] + pmet_HMR_6635 [cytosol] → 1-lysolecithin pool [cytosol] + retinyl-ester [cytosol]
   Genes: DGAT1

175. (No2) (HMR_6638No2)
   pmet_HMR_6638 [cytosol] + 5.4466e-07 prot_Q6PKH6 [extracellular] → 11-cis-retinol [cytosol] + NAD+ [cytosol]
   Genes: DHRS4L2